1898206.0 (lanl/friendlyNets): Vitamin B6 metabolism
Organism: Spirochaetaceae bacterium
3 reactions and 4 genes.
The model file names no subsystems; reactions are grouped by the subsystem or pathway that their identifiers have in BiGG, VMH, KEGG or MetaCyc, so a group may be only a fragment of its pathway.

1. NAD-dependent threonine 4-phosphate dehydrogenase (rxn03951_c0), EC 1.1.1.262
   4-(Phosphonooxy)-threonine + NAD <=> 2-Amino-3-oxo-4-phosphonooxybutyrate + NADH + H+  (cytosol)
   Genes: UCF96839.1 or UCG00169.1

2. O-Phospho-4-hydroxy-L-threonine phospho-lyase (adding water) (rxn03446_c0), EC 4.2.3.1
   H2O + 4-(Phosphonooxy)-threonine => 4-Hydroxy-L-threonine + Phosphate  (cytosol)
   Genes: UCF97832.1

3. Pyridoxal 5-phosphate synthase (rxn05144_c0)
   L-Glutamine + Glyceraldehyde3-phosphate + D-Ribulose5-phosphate => Pyridoxal phosphate + 3 H2O + Phosphate + L-Glutamate + H+  (cytosol)
   Genes: UCF98829.1

Genes: UCF96839.1, UCG00169.1, UCF97832.1, UCF98829.1